# Other types of O-glycan biosynthesis - Nostoc sp. PCC 7107
KEGG pathway nos00514
Organism: Nostoc sp. PCC 7107 (Prokaryotes > Bacteria > Cyanobacteriota > Nostoc)
The steps and any description are KEGG's general ones. This genome's genes are matched to them by orthology.
Class: Metabolism > Glycan biosynthesis and metabolism

O-linked glycosylation is the attachment of monosaccharides to the hydroxyl groups of amino acids, mostly serine and threonine, and is found in eukaryotes, archaea and bacteria. O-glycans exhibit diverse types of modifications where the innermost monosaccharide is N-acetylgalactosamine (map00512), mannose in mammals (map00515), and others (this map) including N-acetylglucosamine, fucose, glucose, galactose, mannose in yeast and arabinose in plants.

Reactions
- Dolichyl phosphate D-mannose + [Protein]-L-serine <=> Dolichyl phosphate + G13027 (R07620, EC 2.4.1.109). Catalysed by dolichyl-phosphate-mannose-protein mannosyltransferase: Nos7107_5192.
